One carbon pool by folate - Chlamydia trachomatis D-LC
KEGG pathway ctf00670
Organism: Chlamydia trachomatis D-LC (Prokaryotes > Bacteria > Chlamydiota > Chlamydia)
Projected from a reference pathway through KEGG orthologs, so not all of it need apply to this organism.
Class: Metabolism > Metabolism of cofactors and vitamins

[C1-unit interconversion, prokaryotes (module M00140, partly present)]
(1) Tetrahydrofolate <=> 5,10-Methylenetetrahydrofolate. 5,10-Methylenetetrahydrofolate + Glycine + H2O <=> Tetrahydrofolate + L-Serine (R00945, EC 2.1.2.1). Catalysed by glycine hydroxymethyltransferase: glyA (CTDLC_0432).
(2) 5,10-Methylenetetrahydrofolate <=> 5,10-Methenyltetrahydrofolate. 5,10-Methylenetetrahydrofolate + NADP+ <=> 5,10-Methenyltetrahydrofolate + NADPH (R01220, EC 1.5.1.5). Catalysed by methylenetetrahydrofolate dehydrogenase (NADP+) / methenyltetrahydrofolate cyclohydrolase: folD (CTDLC_0078).
(3) 5,10-Methenyltetrahydrofolate <=> 10-Formyltetrahydrofolate. 5,10-Methenyltetrahydrofolate + H2O <=> 10-Formyltetrahydrofolate + H+ (R01655, EC 3.5.4.9). Catalysed by methylenetetrahydrofolate dehydrogenase (NADP+) / methenyltetrahydrofolate cyclohydrolase: folD.
(4) 10-Formyltetrahydrofolate <=> Tetrahydrofolate. Reaction R00943. No gene is listed for this step.

[Further reactions]
* Dihydrofolate <=> Tetrahydrofolate. Tetrahydrofolate + NAD+ <=> Dihydrofolate + NADH + H+ (R00936, EC 1.5.1.3). Catalysed by dihydrofolate reductase: folA (CTDLC_0612).
* Dihydrofolate <=> Tetrahydrofolate. Tetrahydrofolate + NADP+ <=> Dihydrofolate + NADPH + H+ (R00939, EC 1.5.1.3). Catalysed by dihydrofolate reductase: folA.
* Folinic acid => 5,10-Methenyltetrahydrofolate. ATP + Folinic acid + H+ <=> ADP + Orthophosphate + 5,10-Methenyltetrahydrofolate (R02301, EC 6.3.3.2). Catalysed by 5-formyltetrahydrofolate cyclo-ligase: ygfA (CTDLC_0649).
* Folate => Tetrahydrofolate. Tetrahydrofolate + 2 NAD+ <=> Folate + 2 NADH + 2 H+ (R00937, EC 1.5.1.3). Catalysed by dihydrofolate reductase: folA.
* Folate => Tetrahydrofolate. Tetrahydrofolate + 2 NADP+ <=> Folate + 2 NADPH + 2 H+ (R00940, EC 1.5.1.3). Catalysed by dihydrofolate reductase: folA.
* Folate <=> Dihydrofolate. Dihydrofolate + NAD+ <=> Folate + NADH + H+ (R02235, EC 1.5.1.3). Catalysed by dihydrofolate reductase: folA.
* Folate <=> Dihydrofolate. Dihydrofolate + NADP+ <=> Folate + NADPH + H+ (R02236, EC 1.5.1.3). Catalysed by dihydrofolate reductase: folA.

[Other genes on the map]
* gcsH (CTDLC_0282): Glycine cleavage system H protein [K02437]
* lpdA (CTDLC_0557): Dihydrolipoamide dehydrogenase [K00382; EC 1.8.1.4]

[Compounds on the reference map, across all species]
ATP; S-Adenosyl-L-methionine; S-Adenosyl-L-homocysteine; Glycine; L-Serine; L-Methionine; L-Cysteine; Tetrahydrofolate; Choline; 5,10-Methylenetetrahydrofolate; L-Homocysteine; Adenosine; Sarcosine; 10-Formyltetrahydrofolate; dTMP; dUMP; Dihydrofolate; 5-Methyltetrahydrofolate; 5,10-Methenyltetrahydrofolate; Folate; Betaine aldehyde; 5-Formiminotetrahydrofolate; Betaine; N,N-Dimethylglycine; L-Cystathionine; Folinic acid

[Related pathways]
* Glycine, serine and threonine metabolism; Cysteine and methionine metabolism; Folate biosynthesis
